A KEGG organism pathway
Organism: Cupriavidus basilensis (Prokaryotes > Bacteria > Betaproteobacteria > Cupriavidus) (part 9 of 10)
Projected from a reference pathway through KEGG orthologs, so not all of it need apply to this organism.

[Further reactions]
* 3,4-Dihydroxy-9,10-secoandrosta-1,3,5(10)-triene-9,17-dione <=> 3-Hydroxy-5,9,17-trioxo-4,5:9,10-disecoandrosta-1(10),2-dien-4-oate. 3,4-Dihydroxy-9,10-secoandrosta-1,3,5(10)-triene-9,17-dione + Oxygen <=> 3-Hydroxy-5,9,17-trioxo-4,5:9,10-disecoandrosta-1(10),2-dien-4-oate (R04597, EC 1.13.11.25). Catalysed by 3,4-dihydroxy-9,10-secoandrosta-1,3,5(10)-triene-9,17-dione 4,5-dioxygenase: RR42_s2336.
* 3-Hydroxy-5,9,17-trioxo-4,5:9,10-disecoandrosta-1(10),2-dien-4-oate <=> 3-[(3aS,4S,7aS)-7a-Methyl-1,5-dioxo-octahydro-1H-inden-4-yl]propanoate. 3-Hydroxy-5,9,17-trioxo-4,5:9,10-disecoandrosta-1(10),2-dien-4-oate + H2O <=> 3-[(3aS,4S,7aS)-7a-Methyl-1,5-dioxo-octahydro-1H-inden-4-yl]propanoate + (2Z,4Z)-2-Hydroxyhexa-2,4-dienoate (R09883, EC 3.7.1.17). Catalysed by 4,5:9,10-diseco-3-hydroxy-5,9,17-trioxoandrosta-1(10),2-diene-4-oate hydrolase: RR42_s2308.
* 3-[(3aS,4S,7aS)-7a-Methyl-1,5-dioxo-octahydro-1H-inden-4-yl]propanoate <=> 3-[(3aS,4S,7aS)-7a-Methyl-1,5-dioxo-octahydro-1H-inden-4-yl]propanoyl-CoA. ATP + 3-[(3aS,4S,7aS)-7a-Methyl-1,5-dioxo-octahydro-1H-inden-4-yl]propanoate + CoA <=> AMP + Diphosphate + 3-[(3aS,4S,7aS)-7a-Methyl-1,5-dioxo-octahydro-1H-inden-4-yl]propanoyl-CoA (R10769, EC 6.2.1.41). Catalysed by HIP---CoA ligase: RR42_s2339.
* Thymine <=> Thymidine. Thymidine + Orthophosphate <=> Thymine + 2-Deoxy-D-ribose 1-phosphate (R01570, EC 2.4.2.2, 2.4.2.4). Catalysed by thymidine phosphorylase: RR42_m2360, RR42_s0084; purine/pyrimidine-nucleoside phosphorylase: RR42_m3493.
* dTTP <=> dTMP. dTTP + H2O <=> dTMP + Diphosphate (R11323, EC 3.6.1.-). Catalysed by nucleoside triphosphate pyrophosphatase: RR42_m0973.
* Thymidine <=> dTMP. dTMP + H2O <=> Thymidine + Orthophosphate (R01569, EC 3.1.3.5). Catalysed by 5'-nucleotidase: RR42_s2816; 5'/3'-nucleotidase: RR42_m2675, RR42_s2348, RR42_s2383.
* Toluene <=> o-Cresol. Toluene + Oxygen + NADH + H+ <=> o-Cresol + NAD+ + H2O (R03560, EC 1.14.13.243). Catalysed by phenol/toluene 2-monooxygenase (NADH) P3/A3: RR42_s2490; phenol/toluene 2-monooxygenase (NADH) P1/A1: RR42_s2492; phenol/toluene 2-monooxygenase (NADH) P2/A2: RR42_s2491; phenol/toluene 2-monooxygenase (NADH) P4/A4: RR42_s2489; phenol/toluene 2-monooxygenase (NADH) P5/A5: RR42_s2488; phenol/toluene 2-monooxygenase (NADH) P0/A0: RR42_s2493.
* o-Cresol <=> 2,3-Dihydroxytoluene. o-Cresol + Oxygen + NADH + H+ <=> 2,3-Dihydroxytoluene + NAD+ + H2O (R03608, EC 1.14.13.243). Catalysed by phenol/toluene 2-monooxygenase (NADH) P3/A3: RR42_s2490; phenol/toluene 2-monooxygenase (NADH) P1/A1: RR42_s2492; phenol/toluene 2-monooxygenase (NADH) P2/A2: RR42_s2491; phenol/toluene 2-monooxygenase (NADH) P4/A4: RR42_s2489; phenol/toluene 2-monooxygenase (NADH) P5/A5: RR42_s2488; phenol/toluene 2-monooxygenase (NADH) P0/A0: RR42_s2493.
* 7,8-Diaminononanoate <=> 8-Amino-7-(carboxyamino)nonanoate. 7,8-Diaminononanoate + CO2 <=> 8-Amino-7-(carboxyamino)nonanoate (R12933, EC 6.3.3.3). Catalysed by dethiobiotin synthetase: RR42_m0187.
* Pimeloyl-CoA <=> 6-Carboxyhex-2-enoyl-CoA. Pimeloyl-CoA + NAD+ <=> 6-Carboxyhex-2-enoyl-CoA + NADH + H+ (R05311, EC 1.3.1.62). Catalysed by pimeloyl-CoA dehydrogenase large subunit: RR42_m1156, RR42_s1583, RR42_s3321; pimeloyl-CoA dehydrogenase small subunit: RR42_s1584, RR42_s3265, RR42_s3322.
* 3-Hydroxypimeloyl-CoA <=> 3-Oxopimeloyl-CoA. 3-Hydroxypimeloyl-CoA + NAD+ <=> 3-Oxopimeloyl-CoA + NADH + H+ (R05305, EC 1.1.1.35). Catalysed by 3-hydroxyacyl-CoA dehydrogenase: RR42_m0516, RR42_m2071, RR42_m2236, RR42_s0377, RR42_s1573, RR42_s1813, RR42_s3042.
* 3-Oxopimeloyl-CoA <=> Glutaryl-CoA. 3-Oxopimeloyl-CoA + CoA <=> Glutaryl-CoA + Acetyl-CoA (R05586, EC 2.3.1.16). Catalysed by acetyl-CoA acyltransferase: RR42_m2070, RR42_m2234, RR42_s0906, RR42_s2322, RR42_s2328, RR42_s3249, RR42_m0517, RR42_m0620.
* Biotin <=> Biotinyl-5'-AMP. ATP + Biotin <=> Diphosphate + Biotinyl-5'-AMP (R01074, EC 6.3.4.15). Catalysed by BirA family transcriptional regulator, biotin operon repressor / biotin---[acetyl-CoA-carboxylase] ligase: RR42_m0136.
* Biotinyl-5'-AMP <=> Holo-[carboxylase]. Biotinyl-5'-AMP + Apo-[carboxylase] <=> AMP + Holo-[carboxylase] (R05145, EC 6.3.4.15). Catalysed by BirA family transcriptional regulator, biotin operon repressor / biotin---[acetyl-CoA-carboxylase] ligase: RR42_m0136.
* (S)-Allantoin <=> (R)(-)-Allantoin (R03925, EC 5.1.99.3). Catalysed by allantoin racemase: RR42_m0066.
* Allantoate <=> (S)-Ureidoglycine. Allantoate + H2O <=> (S)-Ureidoglycine + Ammonia + CO2 (R02423, EC 3.5.3.9). Catalysed by allantoate deiminase: RR42_m4020.
* (S)-Ureidoglycolate <=> Urea. (S)-Ureidoglycolate <=> Glyoxylate + Urea (R00776, EC 4.3.2.3). Catalysed by ureidoglycolate lyase: RR42_m3340, RR42_s1130.
* Urea <=> Urea-1-carboxylate. ATP + Urea + HCO3- <=> ADP + Orthophosphate + Urea-1-carboxylate (R00774, EC 6.3.4.6). Catalysed by urea/guanidine carboxylase: RR42_s1213.
* Urea-1-carboxylate <=> CO2. Urea-1-carboxylate + H2O <=> 2 CO2 + 2 Ammonia (R00005, EC 3.5.1.54). Catalysed by allophanate hydrolase: RR42_s1212.
* Urea <=> HCO3-. Urea + 2 H2O <=> HCO3- + 2 Ammonia (R13420, EC 3.5.1.5). Catalysed by urease subunit alpha: RR42_m1172; urease subunit beta: RR42_m1171; urease subunit gamma: RR42_m1169.
* HCO3- <=> CO2. HCO3- + H+ <=> CO2 + H2O (R10092, EC 4.2.1.1). Catalysed by carbonic anhydrase: RR42_m0175, RR42_m1798; carbonic anhydrase: RR42_m2082.
* Tetrahydrobiopterin <=> 4a-Hydroxytetrahydrobiopterin. L-Phenylalanine + Tetrahydrobiopterin + Oxygen <=> L-Tyrosine + 4a-Hydroxytetrahydrobiopterin (R07211, EC 1.14.16.1). Catalysed by phenylalanine-4-hydroxylase: RR42_m4148.
* 4a-Hydroxytetrahydrobiopterin <=> Dihydrobiopterin. 4a-Hydroxytetrahydrobiopterin <=> Dihydrobiopterin + H2O (R04734, EC 4.2.1.96). Catalysed by 4a-hydroxytetrahydrobiopterin dehydratase: RR42_m4149.
* Tetrahydrobiopterin <=> 7,8-Dihydrobiopterin. Tetrahydrobiopterin + NADP+ <=> 7,8-Dihydrobiopterin + NADPH + H+ (R11765, EC 1.5.1.3). Catalysed by dihydrofolate reductase: RR42_m2997.
* L-Ornithine <=> L-Proline. L-Ornithine <=> L-Proline + Ammonia (R00671, EC 4.3.1.12). Catalysed by ornithine cyclodeaminase: RR42_m0815, RR42_s1855.
* O-Acetyl-L-serine <=> S-Sulfo-L-cysteine. O-Acetyl-L-serine + Thiosulfate <=> S-Sulfo-L-cysteine + Acetate (R03132, EC 2.5.1.144). Catalysed by S-sulfo-L-cysteine synthase (O-acetyl-L-serine-dependent): RR42_m0937.
* Naringenin <=> Naringenin 7-O-beta-D-glucoside. Naringenin 7-O-beta-D-glucoside + H2O <=> Naringenin + beta-D-Glucose (R13081, EC 3.2.1.21). Catalysed by beta-glucosidase: RR42_s1253, RR42_s1956.
* Tyramine <=> 4-Hydroxyphenylacetaldehyde. Tyramine + H2O + Oxygen <=> 4-Hydroxyphenylacetaldehyde + Ammonia + Hydrogen peroxide (R02382, EC 1.4.3.4). Catalysed by monoamine oxidase: RR42_s0783, RR42_s0785, RR42_s0787.
* (S)-3-Sulfolactate <=> 3-Sulfopyruvate. (S)-3-Sulfolactate + NAD+ <=> 3-Sulfopyruvate + NADH + H+ (R05693, EC 1.1.1.310). Catalysed by (S)-sulfolactate dehydrogenase: RR42_m0458.
* (2R)-3-Sulfolactate <=> 3-Sulfopyruvate. (2R)-3-Sulfolactate + NADP+ <=> 3-Sulfopyruvate + NADPH + H+ (R07137, EC 1.1.1.338). Catalysed by (2R)-3-sulfolactate dehydrogenase (NADP+): RR42_m0457.
* (2R)-3-Sulfolactate <=> Pyruvate. (2R)-3-Sulfolactate <=> Pyruvate + HSO3- (R07633, EC 4.4.1.24). Catalysed by (2R)-sulfolactate sulfo-lyase subunit alpha: RR42_m0460; (2R)-sulfolactate sulfo-lyase subunit beta: RR42_m0459.
* (S)-4-Hydroxymandelonitrile <=> Dhurrin. Dhurrin + H2O <=> (S)-4-Hydroxymandelonitrile + beta-D-Glucose (R10035, EC 3.2.1.21). Catalysed by beta-glucosidase: RR42_s1253, RR42_s1956.
* Reduced FMN <=> FMN. Reduced FMN + NADP+ <=> FMN + NADPH + H+ (R05706, EC 1.5.1.38). Catalysed by FMN reductase: RR42_s1988.
* Reduced FMN <=> Dimethylbenzimidazole. Reduced FMN + Oxygen <=> Dimethylbenzimidazole + D-Erythrose 4-phosphate + H2O (R09083, EC 1.13.11.79). Catalysed by 5,6-dimethylbenzimidazole synthase: RR42_s2053.
* Reduced FMN <=> Prenylated FMNH2. Dimethylallyl phosphate + Reduced FMN <=> Prenylated FMNH2 + Orthophosphate (R11225, EC 2.5.1.129). Catalysed by flavin prenyltransferase: RR42_m3762, RR42_s1961.
* 2-Hydroxyhepta-2,4-dienedioate <=> 2,4-Dihydroxyhept-2-enedioate. 2-Hydroxyhepta-2,4-dienedioate + H2O <=> 2,4-Dihydroxyhept-2-enedioate (R06897, EC 4.2.1.-). Catalysed by 2-oxo-hept-3-ene-1,7-dioate hydratase: RR42_s1470.
* 2-Oxohept-3-enedioate <=> 2,4-Dihydroxyhept-2-enedioate. 2-Oxohept-3-enedioate + H2O <=> 2,4-Dihydroxyhept-2-enedioate (R04132, EC 4.2.1.-). Catalysed by 2-oxo-hept-3-ene-1,7-dioate hydratase: RR42_s1470.
* Methylamine <=> Formaldehyde. Methylamine + H2O + 2 Amicyanin <=> Formaldehyde + Ammonia + 2 Reduced amicyanin + 2 H+ (R00606, EC 1.4.9.1). Catalysed by methylamine dehydrogenase light chain: RR42_s0274; methylamine dehydrogenase heavy chain: RR42_s0277.
* S-(Hydroxymethyl)glutathione <=> S-Formylglutathione. S-(Hydroxymethyl)glutathione + NAD+ <=> S-Formylglutathione + NADH + H+ (R06983, EC 1.1.1.284). Catalysed by S-(hydroxymethyl)glutathione dehydrogenase / alcohol dehydrogenase: RR42_s1022, RR42_s1641, RR42_s3388.
* S-Formylglutathione <=> Formate. S-Formylglutathione + H2O <=> Formate + Glutathione (R00527, EC 3.1.2.12). Catalysed by S-formylglutathione hydrolase: RR42_s1640.
* D-Galacturonate <=> D-Galactaro-1,5-lactone. D-Galacturonate + NAD+ <=> D-Galactaro-1,5-lactone + NADH + H+ (R10841, EC 1.1.1.203). Catalysed by uronate dehydrogenase: RR42_m2279.
* D-Galactaro-1,5-lactone <=> D-Galactaro-1,4-lactone (R10846, EC 5.4.1.4). Catalysed by D-galactarolactone isomerase: RR42_m2140.
* Methyl acetate <=> Acetate. Methyl acetate + H2O <=> Acetate + Methanol (R10705, EC 3.1.1.114). Catalysed by methyl acetate hydrolase: RR42_s0915.
* Molybdoenzyme molybdenum cofactor <=> Guanylyl molybdenum cofactor. Molybdoenzyme molybdenum cofactor + GTP <=> Guanylyl molybdenum cofactor + Diphosphate (R11581, EC 2.7.7.77). Catalysed by molybdenum cofactor guanylyltransferase: RR42_m2877.
* Molybdoenzyme molybdenum cofactor <=> Cytidylyl molybdenum cofactor. Molybdoenzyme molybdenum cofactor + CTP <=> Cytidylyl molybdenum cofactor + Diphosphate (R11582, EC 2.7.7.76). Catalysed by molybdenum cofactor cytidylyltransferase: RR42_m0480.
* Dopamine <=> 3,4-Dihydroxyphenylacetaldehyde. Dopamine + H2O + Oxygen <=> 3,4-Dihydroxyphenylacetaldehyde + Ammonia + Hydrogen peroxide (R04300, EC 1.4.3.4). Catalysed by monoamine oxidase: RR42_s0783, RR42_s0785, RR42_s0787.
* 3-Methoxytyramine <=> 3-Methoxy-4-hydroxyphenylacetaldehyde. 3-Methoxytyramine + H2O + Oxygen <=> 3-Methoxy-4-hydroxyphenylacetaldehyde + Hydrogen peroxide + Ammonia (R04890, EC 1.4.3.4). Catalysed by monoamine oxidase: RR42_s0783, RR42_s0785, RR42_s0787.
* 5-Oxoproline <=> L-Glutamate. ATP + 5-Oxoproline + 2 H2O <=> ADP + Orthophosphate + L-Glutamate (R00251, EC 3.5.2.9). Catalysed by 5-oxoprolinase (ATP-hydrolysing): RR42_m1829; 5-oxoprolinase (ATP-hydrolysing) subunit A: RR42_m0127; 5-oxoprolinase (ATP-hydrolysing) subunit B: RR42_m0125; 5-oxoprolinase (ATP-hydrolysing) subunit C: RR42_m0126.
* Propanoate <=> Propanoyl-CoA. ATP + Propanoate + CoA <=> ADP + Orthophosphate + Propanoyl-CoA (R00920, EC 6.2.1.13). Catalysed by acetate---CoA ligase (ADP-forming): RR42_m0270, RR42_s0547, RR42_s1512, RR42_s1582, RR42_s3244, RR42_s3408.
* Propanoate <=> Propanoyl-CoA. ATP + Propanoate + CoA <=> AMP + Diphosphate + Propanoyl-CoA (R00925, EC 6.2.1.1, 6.2.1.17). Catalysed by acetyl-CoA synthetase: RR42_m1282, RR42_m2146, RR42_m2818, RR42_s0395, RR42_s0838; propionyl-CoA synthetase: RR42_m2752.
* Propanoate <=> Propanoyl-CoA. Acetyl-CoA + Propanoate <=> Acetate + Propanoyl-CoA (R00928, EC 2.8.3.1). Catalysed by propionate CoA-transferase: RR42_m2160, RR42_m3016.
* Propanoate <=> Propanoyl phosphate. ATP + Propanoate <=> ADP + Propanoyl phosphate (R01353, EC 2.7.2.1). Catalysed by acetate kinase: RR42_m0783.
* myo-Inositol 4-phosphate <=> myo-Inositol. myo-Inositol 4-phosphate + H2O <=> myo-Inositol + Orthophosphate (R01186, EC 3.1.3.25). Catalysed by myo-inositol-1(or 4)-monophosphatase: RR42_m1303, RR42_s3473.
* 4-Aminobutyraldehyde <=> 4-Aminobutanoate. 4-Aminobutyraldehyde + NADP+ + H2O <=> 4-Aminobutanoate + NADPH + H+ (R01986, EC 1.2.1.3). Catalysed by aldehyde dehydrogenase (NAD+): RR42_m0885, RR42_m2285, RR42_m2291, RR42_s0736, RR42_s0828, RR42_s0861, RR42_s1455, RR42_s1907.
* 4-Aminobutyraldehyde <=> 4-Aminobutanoate. 4-Aminobutyraldehyde + NAD+ + H2O <=> 4-Aminobutanoate + NADH + H+ (R02549, EC 1.2.1.3). Catalysed by aldehyde dehydrogenase (NAD+): RR42_m0885, RR42_m2285, RR42_m2291, RR42_s0736, RR42_s0828, RR42_s0861, RR42_s1455, RR42_s1907.
* Spermidine <=> 1,3-Diaminopropane + 4-Aminobutyraldehyde. Spermidine + Oxygen + H2O <=> 1,3-Diaminopropane + 4-Aminobutyraldehyde + Hydrogen peroxide (R01914, EC 1.5.99.6). Catalysed by spermidine dehydrogenase: RR42_m2171.
* Spermidine <=> 1,3-Diaminopropane + 4-Aminobutyraldehyde. Spermidine + Acceptor + H2O <=> 1,3-Diaminopropane + 4-Aminobutyraldehyde + Reduced acceptor (R01915, EC 1.5.99.6). Catalysed by spermidine dehydrogenase: RR42_m2171.
* 5-Hydroxy-N-formylkynurenine <=> 5-Hydroxykynurenine. 5-Hydroxy-N-formylkynurenine + H2O <=> 5-Hydroxykynurenine + Formate (R04911, EC 3.5.1.9). Catalysed by arylformamidase: RR42_m3427; arylformamidase: RR42_m3130.
* L-Noradrenaline <=> 3,4-Dihydroxymandelaldehyde. L-Noradrenaline + H2O + Oxygen <=> 3,4-Dihydroxymandelaldehyde + Ammonia + Hydrogen peroxide (R02532, EC 1.4.3.4). Catalysed by monoamine oxidase: RR42_s0783, RR42_s0785, RR42_s0787.
* 3,4-Dihydroxymandelaldehyde <=> L-Adrenaline. L-Adrenaline + H2O + Oxygen <=> 3,4-Dihydroxymandelaldehyde + Methylamine + Hydrogen peroxide (R02919, EC 1.4.3.4). Catalysed by monoamine oxidase: RR42_s0783, RR42_s0785, RR42_s0787.
* L-Metanephrine <=> 3-Methoxy-4-hydroxyphenylglycolaldehyde. L-Metanephrine + H2O + Oxygen <=> 3-Methoxy-4-hydroxyphenylglycolaldehyde + Hydrogen peroxide + Methylamine (R04894, EC 1.4.3.4). Catalysed by monoamine oxidase: RR42_s0783, RR42_s0785, RR42_s0787.
* 3,4-Dihydroxymandelaldehyde <=> 3,4-Dihydroxyphenylethyleneglycol. 3,4-Dihydroxyphenylethyleneglycol + NAD+ <=> 3,4-Dihydroxymandelaldehyde + NADH + H+ (R04880, EC 1.1.1.1). Catalysed by S-(hydroxymethyl)glutathione dehydrogenase / alcohol dehydrogenase: RR42_s1022, RR42_s1641, RR42_s3388; alcohol dehydrogenase, propanol-preferring: RR42_m1968, RR42_s0672, RR42_s2823.
* L-Normetanephrine <=> 3-Methoxy-4-hydroxyphenylglycolaldehyde. L-Normetanephrine + H2O + Oxygen <=> 3-Methoxy-4-hydroxyphenylglycolaldehyde + Ammonia + Hydrogen peroxide (R04893, EC 1.4.3.4). Catalysed by monoamine oxidase: RR42_s0783, RR42_s0785, RR42_s0787.
* Creatinine <=> N-Methylhydantoin. Creatinine + H2O <=> N-Methylhydantoin + Ammonia (R02922, EC 3.5.4.21). Catalysed by cytosine/creatinine deaminase: RR42_s2086.
* N-Methylhydantoin <=> N-Carbamoylsarcosine. ATP + N-Methylhydantoin + 2 H2O <=> ADP + Orthophosphate + N-Carbamoylsarcosine (R03187, EC 3.5.2.14). Catalysed by N-methylhydantoinase A: RR42_m2080, RR42_s0434, RR42_s0951; N-methylhydantoinase B: RR42_s0435.
* L-Glutamate 5-semialdehyde <=> L-Glutamate. L-Glutamate 5-semialdehyde + NAD+ + H2O <=> L-Glutamate + NADH + H+ (R00245, EC 1.2.1.88). Catalysed by RHH-type transcriptional regulator, proline utilization regulon repressor / proline dehydrogenase / delta 1-pyrroline-5-carboxylate dehydrogenase: RR42_m4098.
* Parapyruvate <=> Pyruvate. Parapyruvate <=> 2 Pyruvate (R00008, EC 4.1.3.17). Catalysed by 4-hydroxy-4-methyl-2-oxoglutarate aldolase: RR42_s1117, RR42_s1183, RR42_s1329, RR42_s1590, RR42_s1591, RR42_s1592, RR42_s3047.
* sn-Glycerol 3-phosphate <=> Glycerone phosphate. sn-Glycerol 3-phosphate + NAD+ <=> Glycerone phosphate + NADH + H+ (R00842, EC 1.1.1.94). Catalysed by glycerol-3-phosphate dehydrogenase (NAD(P)+): RR42_m0376.
* sn-Glycerol 3-phosphate <=> Glycerone phosphate. sn-Glycerol 3-phosphate + NADP+ <=> Glycerone phosphate + NADPH + H+ (R00844, EC 1.1.1.94). Catalysed by glycerol-3-phosphate dehydrogenase (NAD(P)+): RR42_m0376.
* sn-Glycerol 3-phosphate <=> Glycerol. ATP + Glycerol <=> ADP + sn-Glycerol 3-phosphate (R00847, EC 2.7.1.30). Catalysed by glycerol kinase: RR42_m2804, RR42_m3411.
* sn-Glycerol 3-phosphate <=> Glycerone phosphate. sn-Glycerol 3-phosphate + FAD <=> Glycerone phosphate + FADH2 (R00848, EC 1.1.5.3). Catalysed by glycerol-3-phosphate dehydrogenase: RR42_m2805, RR42_m3410.
* sn-Glycerol 3-phosphate <=> 1-Acyl-sn-glycerol 3-phosphate. Acyl phosphate + sn-Glycerol 3-phosphate <=> 1-Acyl-sn-glycerol 3-phosphate + Orthophosphate (R12241, EC 2.3.1.275). Catalysed by acyl phosphate:glycerol-3-phosphate acyltransferase: RR42_m0686.
* Acylglycerone phosphate <=> O-Alkylglycerone phosphate. Acylglycerone phosphate + Long-chain alcohol <=> O-Alkylglycerone phosphate + Long-chain acid anion (R04311, EC 2.5.1.26). Catalysed by alkyldihydroxyacetonephosphate synthase: RR42_m3409, RR42_s1896.
* 1,2-Diacyl-sn-glycerol <=> Phosphatidate. ATP + 1,2-Diacyl-sn-glycerol <=> ADP + Phosphatidate (R02240, EC 2.7.1.107). Catalysed by diacylglycerol kinase (ATP): RR42_m1114.
* 1,2-Diacyl-sn-glycerol <=> 3-D-Glucosyl-1,2-diacylglycerol. UDP-glucose + 1,2-Diacyl-sn-glycerol <=> UDP + 3-D-Glucosyl-1,2-diacylglycerol (R02689, EC 2.4.1.315). Catalysed by processive 1,2-diacylglycerol beta-glucosyltransferase: RR42_s2098.
* 3-D-Glucosyl-1,2-diacylglycerol <=> Diglucosyldiacylglycerol. 3-D-Glucosyl-1,2-diacylglycerol + UDP-glucose <=> Diglucosyldiacylglycerol + UDP (R04377, EC 2.4.1.315). Catalysed by processive 1,2-diacylglycerol beta-glucosyltransferase: RR42_s2098.
* 1-Aminocyclopropane-1-carboxylate <=> 2-Oxobutanoate. 1-Aminocyclopropane-1-carboxylate + H2O <=> 2-Oxobutanoate + Ammonia (R00997, EC 3.5.99.7). Catalysed by 1-aminocyclopropane-1-carboxylate deaminase: RR42_s2552.
* Ethanolamine <=> Acetaldehyde. Ethanolamine <=> Acetaldehyde + Ammonia (R00749, EC 4.3.1.7). Catalysed by ethanolamine ammonia-lyase large subunit: RR42_s0101; ethanolamine ammonia-lyase small subunit: RR42_s0102.
* CDP-diacylglycerol <=> Phosphatidylglycerophosphate. CDP-diacylglycerol + sn-Glycerol 3-phosphate <=> CMP + Phosphatidylglycerophosphate (R01801, EC 2.7.8.5). Catalysed by CDP-diacylglycerol---glycerol-3-phosphate 3-phosphatidyltransferase: RR42_m2840.
* Phosphatidylglycerophosphate <=> Phosphatidylglycerol. Phosphatidylglycerophosphate + H2O <=> Phosphatidylglycerol + Orthophosphate (R02029, EC 3.1.3.27). Catalysed by phosphatidylglycerophosphatase A: RR42_m3586.
* Cardiolipin <=> Phosphatidylglycerol. 2 Phosphatidylglycerol <=> Cardiolipin + Glycerol (R07390, EC 2.7.8.-). Catalysed by cardiolipin synthase A/B: RR42_m0513, RR42_s1754.
* Cardiolipin <=> Phosphatidylglycerol. Phosphatidylglycerol + Phosphatidylethanolamine <=> Cardiolipin + Ethanolamine (R11062, EC 2.7.8.-). Catalysed by cardiolipin synthase C: RR42_s1687.
* D-Glucose 6-phosphate <=> D-Glucose. ATP + D-Glucose <=> ADP + D-Glucose 6-phosphate (R00299, EC 2.7.1.2). Catalysed by glucokinase: RR42_s3468.
* D-Glucose 6-phosphate <=> D-Fructose 6-phosphate (R00771, EC 5.3.1.9). Catalysed by glucose-6-phosphate isomerase: RR42_m0696, RR42_m1820.
* D-Ornithine <=> 5-Amino-2-oxopentanoic acid. D-Ornithine + 2-Oxo acid <=> 5-Amino-2-oxopentanoic acid + D-Amino acid (R02459, EC 2.6.1.21). Catalysed by D-alanine transaminase: RR42_s0445.
* Glutathione <=> Cys-Gly. Glutathione + H2O <=> Cys-Gly + L-Glutamate (R00494, EC 3.4.19.13). Catalysed by gamma-glutamyltranspeptidase / glutathione hydrolase: RR42_m1042, RR42_m3092, RR42_s0460, RR42_s1106, RR42_s1351, RR42_s2402.
* Cys-Gly <=> Glycine + L-Cysteine. Cys-Gly + H2O <=> L-Cysteine + Glycine (R00899, EC 3.4.11.1, 3.4.11.2). Catalysed by leucyl aminopeptidase: RR42_m3306; aminopeptidase N: RR42_m1074.
* Glutathione <=> (5-L-Glutamyl)-L-amino acid. Glutathione + L-Amino acid <=> Cys-Gly + (5-L-Glutamyl)-L-amino acid (R01262, EC 2.3.2.2). Catalysed by gamma-glutamyltranspeptidase / glutathione hydrolase: RR42_m1042, RR42_m3092, RR42_s0460, RR42_s1106, RR42_s1351, RR42_s2402.
* Glutathione <=> R-S-Glutathione. RX + Glutathione <=> Halide + R-S-Glutathione (R03522, EC 2.5.1.18). Catalysed by glutathione S-transferase: RR42_m0062, RR42_m0182, RR42_m0203, RR42_m0285, RR42_m1192, RR42_m2494, RR42_m2965, RR42_m3176, RR42_s0508, RR42_s2651, RR42_s2783, RR42_s2895.
* R-S-Glutathione <=> R-S-Cysteinylglycine. R-S-Glutathione + H2O <=> R-S-Cysteinylglycine + L-Glutamate (R03916, EC 2.3.2.2). Catalysed by gamma-glutamyltranspeptidase / glutathione hydrolase: RR42_m1042, RR42_m3092, RR42_s0460, RR42_s1106, RR42_s1351, RR42_s2402.
* R-S-Cysteinylglycine <=> S-Substituted L-cysteine. R-S-Cysteinylglycine + H2O <=> S-Substituted L-cysteine + Glycine (R04951, EC 3.4.11.1, 3.4.11.2). Catalysed by leucyl aminopeptidase: RR42_m3306; aminopeptidase N: RR42_m1074.
* Glutathione disulfide <=> Glutathione. 2 Glutathione + NADP+ <=> Glutathione disulfide + NADPH + H+ (R00115, EC 1.8.1.7). Catalysed by glutathione reductase (NADPH): RR42_m4197.
* Glutathione <=> 5-Oxoproline + Cys-Gly. Glutathione <=> Cys-Gly + 5-Oxoproline (R11861, EC 4.3.2.7). Catalysed by glutathione-specific gamma-glutamylcyclotransferase: RR42_m3107.
* Glutathione disulfide <=> Glutathione. Hydrogen peroxide + 2 Glutathione <=> Glutathione disulfide + 2 H2O (R00274, EC 1.11.1.9). Catalysed by glutathione peroxidase: RR42_m0050, RR42_m0060, RR42_m3529.
* Glutathione disulfide <=> Glutathione. 2 Glutathione + ROOH <=> Glutathione disulfide + H2O + ROH (R12578, EC 1.11.1.27). Catalysed by glutathione-dependent peroxiredoxin: RR42_s2850; glutaredoxin/glutathione-dependent peroxiredoxin: RR42_m3674.
* Nitroalkane <=> Nitrite. Ethylnitronate + Oxygen + Reduced FMN <=> Acetaldehyde + Nitrite + FMN + H2O (R00025, EC 1.13.12.16). Catalysed by nitronate monooxygenase: RR42_m0338, RR42_m1762, RR42_s0511, RR42_s2243, RR42_s3158.
* Peptide <=> L-Proline. Peptide + H2O <=> L-Proline + Peptide (R00135, EC 3.4.11.5). Catalysed by proline iminopeptidase: RR42_m2312, RR42_m3399.
* (R)-Malate <=> Pyruvate. (R)-Malate + NAD+ <=> Pyruvate + CO2 + NADH + H+ (R00215, EC 1.1.1.83). Catalysed by tartrate dehydrogenase/decarboxylase / D-malate dehydrogenase: RR42_m0535, RR42_s2715.
* (R,R)-Tartaric acid <=> Oxaloacetate. (R,R)-Tartaric acid <=> Oxaloacetate + H2O (R00339, EC 4.2.1.32). Catalysed by L(+)-tartrate dehydratase beta subunit: RR42_m0449.
* 4-Carboxy-4-hydroxy-2-oxoadipate <=> Oxaloacetate. 4-Carboxy-4-hydroxy-2-oxoadipate <=> Oxaloacetate + Pyruvate (R00350, EC 4.1.3.17). Catalysed by 4-hydroxy-4-methyl-2-oxoglutarate aldolase: RR42_s1117, RR42_s1183, RR42_s1329, RR42_s1590, RR42_s1591, RR42_s1592, RR42_s3047.
* 4-Hydroxy-2-oxoglutarate <=> Glyoxylate. 4-Hydroxy-2-oxoglutarate <=> Pyruvate + Glyoxylate (R00470, EC 4.1.3.42). Catalysed by 2-dehydro-3-deoxyphosphogluconate aldolase / (4S)-4-hydroxy-2-oxoglutarate aldolase: RR42_s1686.
* L-Asparagine <=> L-Aspartate. L-Asparagine + H2O <=> L-Aspartate + Ammonia (R00485, EC 3.5.1.1, 3.5.1.38). Catalysed by L-asparaginase: RR42_m2552; glutamin-(asparagin-)ase: RR42_s1098; L-asparaginase / beta-aspartyl-peptidase: RR42_m2428.
* Formamide <=> Ammonia. Formamide + H2O <=> Formate + Ammonia (R00524, EC 3.5.1.49). Catalysed by formamidase: RR42_m2506.
* Nitrile <=> Ammonia. Nitrile + 2 H2O <=> Carboxylate + Ammonia (R00540, EC 3.5.5.1). Catalysed by nitrilase: RR42_s2583.
* ITP <=> IMP. ITP + H2O <=> IMP + Diphosphate (R00720, EC 3.6.1.66). Catalysed by XTP/dITP diphosphohydrolase: RR42_m1010.
* ITP <=> IDP. ATP + IDP <=> ADP + ITP (R00722, EC 2.7.4.6). Catalysed by nucleoside-diphosphate kinase: RR42_m2667.
* Ethanol <=> Acetaldehyde. Ethanol + NAD+ <=> Acetaldehyde + NADH + H+ (R00754, EC 1.1.1.1). Catalysed by S-(hydroxymethyl)glutathione dehydrogenase / alcohol dehydrogenase: RR42_s1022, RR42_s1641, RR42_s3388; alcohol dehydrogenase, propanol-preferring: RR42_m1968, RR42_s0672, RR42_s2823.
* ADP-ribose <=> D-Ribose 5-phosphate. ADP-ribose + H2O <=> AMP + D-Ribose 5-phosphate (R01054, EC 3.6.1.13, 3.6.1.-). Catalysed by ADP-ribose diphosphatase: RR42_m1154.
* Butanal <=> Butanoyl-CoA. Butanal + CoA + NAD+ <=> Butanoyl-CoA + NADH + H+ (R01172, EC 1.2.1.10, 1.2.1.87). Catalysed by acetaldehyde dehydrogenase: RR42_m1054, RR42_s1479, RR42_s2481; acetaldehyde/propanal dehydrogenase: RR42_s2314.
* O-Acetyl-L-homoserine <=> L-Homocysteine. O-Acetyl-L-homoserine + Hydrogen sulfide <=> L-Homocysteine + Acetate (R01287, EC 2.5.1.49). Catalysed by O-acetylhomoserine (thiol)-lyase: RR42_m1335, RR42_s2476.
* Phenyllactate <=> Phenylpyruvate. Phenyllactate + NAD+ <=> Phenylpyruvate + NADH + H+ (R01370, EC 1.1.1.237). Catalysed by hydroxycarboxylate dehydrogenase B: RR42_s1740.
* Phenyllactate <=> Phenylpyruvate. Phenyllactate + NADP+ <=> Phenylpyruvate + NADPH + H+ (R01371, EC 1.1.1.237). Catalysed by hydroxycarboxylate dehydrogenase B: RR42_s1740.
* Acyl-[acyl-carrier protein] <=> trans-2,3-Dehydroacyl-[acyl-carrier protein]. Acyl-[acyl-carrier protein] + NADP+ <=> trans-2,3-Dehydroacyl-[acyl-carrier protein] + NADPH + H+ (R01404, EC 1.3.1.10). Catalysed by enoyl-[acyl-carrier protein] reductase I: RR42_m0787, RR42_m2717.
* 5-Methylcytosine <=> Thymine. 5-Methylcytosine + H2O <=> Thymine + Ammonia (R01411, EC 3.5.4.1). Catalysed by cytosine/creatinine deaminase: RR42_s2086.
* D-Xylose <=> D-Xylonolactone. D-Xylose + NAD+ <=> D-Xylonolactone + NADH + H+ (R01429, EC 1.1.1.175). Catalysed by D-xylose 1-dehydrogenase: RR42_s1948.
* D-Xylonolactone <=> D-Xylonate. D-Xylonolactone + H2O <=> D-Xylonate (R02427, EC 3.1.1.110). Catalysed by xylono-1,5-lactonase: RR42_s1947.
* Cob(I)alamin <=> Cobamide coenzyme. ATP + Cob(I)alamin <=> Triphosphate + Cobamide coenzyme (R01492, EC 2.5.1.17). Catalysed by cob(I)alamin adenosyltransferase: RR42_m3517; cob(I)alamin adenosyltransferase: RR42_m3285.
* Deoxycytidine <=> dCMP. dCMP + H2O <=> Deoxycytidine + Orthophosphate (R01664, EC 3.1.3.5). Catalysed by 5'-nucleotidase: RR42_s2816; 5'/3'-nucleotidase: RR42_m2675, RR42_s2348, RR42_s2383.
* Pyridoxal <=> Pyridoxine. Pyridoxine + NADP+ <=> Pyridoxal + NADPH + H+ (R01708, EC 1.1.1.65). Catalysed by pyridoxine 4-dehydrogenase: RR42_s2577.
* Pyridoxal <=> Pyridoxamine. Pyridoxamine + H2O + Oxygen <=> Pyridoxal + Ammonia + Hydrogen peroxide (R01710, EC 1.4.3.5). Catalysed by pyridoxamine 5'-phosphate oxidase: RR42_m3118.
* Pyridoxal <=> Pyridoxine. Pyridoxine + Oxygen <=> Pyridoxal + Hydrogen peroxide (R01711, EC 1.4.3.5). Catalysed by pyridoxamine 5'-phosphate oxidase: RR42_m3118.
* (R)-S-Lactoylglutathione <=> (R)-Lactate. (R)-S-Lactoylglutathione + H2O <=> Glutathione + (R)-Lactate (R01736, EC 3.1.2.6). Catalysed by hydroxyacylglutathione hydrolase: RR42_m2754, RR42_m4013.
* 2-Keto-D-gluconic acid <=> D-Gluconic acid. D-Gluconic acid + NADP+ <=> 2-Keto-D-gluconic acid + NADPH + H+ (R01739, EC 1.1.1.215). Catalysed by glyoxylate/hydroxypyruvate/2-ketogluconate reductase: RR42_m2881.
* O-Acetyl-L-homoserine <=> L-Homoserine. Acetyl-CoA + L-Homoserine <=> CoA + O-Acetyl-L-homoserine (R01776, EC 2.3.1.31). Catalysed by homoserine O-acetyltransferase/O-succinyltransferase: RR42_m0233.
* O-Acetyl-L-homoserine <=> L-Homocysteine. O-Acetyl-L-homoserine + Thiosulfate + Thioredoxin + H+ <=> L-Homocysteine + Sulfite + Thioredoxin disulfide + Acetate (R02026). Catalysed by O-acetylhomoserine (thiol)-lyase: RR42_m1335, RR42_s2476.
* Imidazole-4-acetaldehyde <=> Imidazole-4-acetate. Imidazole-4-acetaldehyde + NAD+ + H2O <=> Imidazole-4-acetate + NADH + H+ (R04065, EC 1.2.1.3). Catalysed by aldehyde dehydrogenase (NAD+): RR42_m0885, RR42_m2285, RR42_m2291, RR42_s0736, RR42_s0828, RR42_s0861, RR42_s1455, RR42_s1907.
* N-Methylhistamine <=> Methylimidazole acetaldehyde. N-Methylhistamine + H2O + Oxygen <=> Methylimidazole acetaldehyde + Ammonia + Hydrogen peroxide (R04674, EC 1.4.3.4). Catalysed by monoamine oxidase: RR42_s0783, RR42_s0785, RR42_s0787.
* Nicotinamide-beta-riboside <=> Nicotinamide D-ribonucleotide. Nicotinamide D-ribonucleotide + H2O <=> Nicotinamide-beta-riboside + Orthophosphate (R02323, EC 3.1.3.5). Catalysed by 5'-nucleotidase: RR42_s2816; 5'/3'-nucleotidase: RR42_m2675, RR42_s2348, RR42_s2383.
* Nicotinamide D-ribonucleotide <=> NAD+. ATP + Nicotinamide D-ribonucleotide <=> Diphosphate + NAD+ (R00137, EC 2.7.7.1, 2.7.7.18). Catalysed by nicotinate-nucleotide adenylyltransferase: RR42_m0976; bifunctional NMN adenylyltransferase/nudix hydrolase: RR42_m0306.
* Nicotinamide D-ribonucleotide <=> Nicotinate D-ribonucleotide. Nicotinamide D-ribonucleotide + H2O <=> Nicotinate D-ribonucleotide + Ammonia (R02322, EC 3.5.1.42). Catalysed by nicotinamide-nucleotide amidase: RR42_m3587.
* 2,4-Diketo-3-deoxy-L-fuconate <=> (S)-Lactate. 2,4-Diketo-3-deoxy-L-fuconate + H2O <=> (S)-Lactate + Pyruvate (R10691, EC 3.7.1.26). Catalysed by 2,4-didehydro-3-deoxy-L-rhamnonate hydrolase: RR42_m0071, RR42_m1064.
* Deoxyuridine <=> dUMP. dUMP + H2O <=> Deoxyuridine + Orthophosphate (R02102, EC 3.1.3.5). Catalysed by 5'-nucleotidase: RR42_s2816; 5'/3'-nucleotidase: RR42_m2675, RR42_s2348, RR42_s2383.
* Deoxyuridine <=> Uracil. Deoxyuridine + Orthophosphate <=> Uracil + 2-Deoxy-D-ribose 1-phosphate (R02484, EC 2.4.2.4). Catalysed by thymidine phosphorylase: RR42_m2360, RR42_s0084.
* (R)-Lactaldehyde <=> Methylglyoxal. (R)-Lactaldehyde + NAD+ <=> Methylglyoxal + NADH + H+ (R02527, EC 1.1.1.79). Catalysed by glyoxylate/hydroxypyruvate reductase: RR42_m0191, RR42_s1373.
* (R)-S-Lactoylglutathione <=> Methylglyoxal. (R)-S-Lactoylglutathione <=> Glutathione + Methylglyoxal (R02530, EC 4.4.1.5). Catalysed by lactoylglutathione lyase: RR42_m0575.
* 2-Keto-D-gluconic acid <=> 6-Phospho-2-dehydro-D-gluconate. ATP + 2-Keto-D-gluconic acid <=> ADP + 6-Phospho-2-dehydro-D-gluconate (R02658, EC 2.7.1.13). Catalysed by dehydrogluconokinase: RR42_m1907.
* 6-Phospho-2-dehydro-D-gluconate <=> 6-Phospho-D-gluconate. 6-Phospho-D-gluconate + NAD+ <=> 6-Phospho-2-dehydro-D-gluconate + NADH + H+ (R02032, EC 1.1.1.43). Catalysed by phosphogluconate 2-dehydrogenase: RR42_m1906.
* 6-Phospho-2-dehydro-D-gluconate <=> 6-Phospho-D-gluconate. 6-Phospho-D-gluconate + NADP+ <=> 6-Phospho-2-dehydro-D-gluconate + NADPH + H+ (R02034, EC 1.1.1.43). Catalysed by phosphogluconate 2-dehydrogenase: RR42_m1906.
* beta-D-Fructose 6-phosphate <=> alpha-D-Glucose 6-phosphate. alpha-D-Glucose 6-phosphate <=> beta-D-Fructose 6-phosphate (R02740, EC 5.3.1.9). Catalysed by glucose-6-phosphate isomerase: RR42_m0696, RR42_m1820.

Name of this pathway: Metabolic pathways - Cupriavidus basilensis
KEGG pathway cbw01100
